One subsystem of Lreu (Lactobacillus_reuteri_MM41A_GEM), a genome-scale metabolic model of Limosilactobacillus reuteri: 20 reactions and 13 genes.
The model file names no subsystems; reactions are grouped by the subsystem or pathway that their identifiers have in BiGG, VMH, KEGG or MetaCyc, so a group may be only a fragment of its pathway.

- 2 Chloride [periplasm] + H+ [cytosol] => 2 Chloride [cytosol] + H+ [periplasm]. Chloride transport out via proton antiport (2:1) (periplasm), encoded by G_MBLCLPDI_00432.
- ATP(4-) [cytosol] + Fe2+ [periplasm] + H2O [cytosol] => ADP [cytosol] + Fe2+ [cytosol] + H+ [cytosol] + phosphate [cytosol]. Iron (II) transport via ABC system (periplasm), encoded by G_MBLCLPDI_01645.
- ATP(4-) [cytosol] + H2O [cytosol] + Magnesium [periplasm] => ADP [cytosol] + H+ [cytosol] + Magnesium [cytosol] + phosphate [cytosol]. Magnesium (Mg+2) ABC transporter (ubtake, periplasm) (EC 3.6.3.2), encoded by G_MBLCLPDI_02090.
- Nitrous oxide [periplasm] <=> Nitrous oxide [cytosol]. Nitrious oxide transport (diffusion), encoded by unknown gene.
- Ammonium [periplasm] <=> Ammonium [cytosol]. Ammonia reversible transport (periplasm), encoded by unknown gene.
- Nitrite [cytosol] + Nitrate [periplasm] => Nitrite [periplasm] + Nitrate [cytosol]. Nitrate transport in via nitrite antiport (periplasm), no gene assigned.
- O2 [periplasm] <=> O2 [cytosol]. O2 transport via diffusion (periplasm), encoded by unknown gene.
- ATP(4-) [cytosol] + H2O [cytosol] + Phosphate [periplasm] => ADP [cytosol] + H+ [cytosol] + 2 phosphate [cytosol]. Phosphate transport via ABC system (uptake, periplasm) (EC 3.6.3.27), encoded by G_MBLCLPDI_01723.
- ATP(4-) [cytosol] + H2O [cytosol] + Thiosulfate [periplasm] => ADP [cytosol] + H+ [cytosol] + phosphate [cytosol] + Thiosulfate [cytosol]. Thiosulfate transport via ABC system (periplasm) (EC 3.6.3.25), encoded by G_MBLCLPDI_01568 or G_MBLCLPDI_01706.
- Cadmium [cytosol] + H+ [periplasm] => Cadmium [periplasm] + H+ [cytosol]. Cadmium (Cd+2) transport out via proton antiport (periplasm), encoded by G_MBLCLPDI_01664.
- Cadmium [periplasm] => Cadmium [cytosol]. Cadmium (+2) transport in via permease (no H+), no gene assigned.
- ATP(4-) [cytosol] + Co2+ [cytosol] + H2O [cytosol] => ADP [cytosol] + Co2+ [periplasm] + H+ [cytosol] + phosphate [cytosol]. Cobalt (Co+2) ABC transporter (periplasm), encoded by G_MBLCLPDI_00195.
- ATP(4-) [cytosol] + Co2+ [periplasm] + H2O [cytosol] => ADP [cytosol] + Co2+ [cytosol] + H+ [cytosol] + phosphate [cytosol]. Cobalt II transport via ABC system periplasm I, encoded by G_MBLCLPDI_01706 or G_MBLCLPDI_01865.
- Co2+ [cytosol] + H+ [periplasm] => Co2+ [periplasm] + H+ [cytosol]. Cobalt (Co+2) transport out via proton antiport (periplasm), encoded by G_MBLCLPDI_01664.
- H+ [periplasm] + Mn2+ [cytosol] => H+ [cytosol] + Mn2+ [periplasm]. Manganese (Mn+2) transport out via proton antiport (periplasm), encoded by G_MBLCLPDI_01664.
- ATP(4-) [cytosol] + H2O [cytosol] + Mn2+ [periplasm] => ADP [cytosol] + H+ [cytosol] + Mn2+ [cytosol] + phosphate [cytosol]. Manganese Mn2 transport via ABC system periplasm (EC 3.6.3.35), encoded by G_MBLCLPDI_00381.
- H+ [periplasm] + Nickel [cytosol] => H+ [cytosol] + Nickel [periplasm]. Nickle (Ni+2) transport out via proton antiport (periplasm), encoded by G_MBLCLPDI_01664.
- ATP(4-) [cytosol] + H2O [cytosol] + Nickel [periplasm] => ADP [cytosol] + H+ [cytosol] + Nickel [cytosol] + phosphate [cytosol]. Nickel transport via ABC system (uptake, periplasm) (EC 3.6.3.24), encoded by G_MBLCLPDI_01706.
- H+ [periplasm] + Zinc [cytosol] => H+ [cytosol] + Zinc [periplasm]. Zinc (Zn+2) transport out via proton antiport (periplasm), encoded by G_MBLCLPDI_01664.
- ATP(4-) [cytosol] + H2O [cytosol] + Zinc [periplasm] => ADP [cytosol] + H+ [cytosol] + phosphate [cytosol] + Zinc [cytosol]. Zinc (Zn+2) transport via ABC system (periplasm) (EC 3.6.3.5), encoded by G_MBLCLPDI_00235 or G_MBLCLPDI_00381 or G_MBLCLPDI_01568 or G_MBLCLPDI_01970 or (G_MBLCLPDI_00235 and G_MBLCLPDI_00236).

Subsystem: Inorganic Ion Transport and Metabolism